A KEGG organism pathway
Organism: Bosea vaviloviae (Prokaryotes > Bacteria > Alphaproteobacteria > Allobosea) (part 3 of 3)
Derived from the reference map by orthology, which does not show that the pathway is active here.

Further reactions
- sn-Glycerol 3-phosphate <=> 1-Acyl-sn-glycerol 3-phosphate. Acyl phosphate + sn-Glycerol 3-phosphate <=> 1-Acyl-sn-glycerol 3-phosphate + Orthophosphate (R12241, EC 2.3.1.275). Catalysed by acyl phosphate:glycerol-3-phosphate acyltransferase: BHK69_17975.
- D-Ribulose 5-phosphate <=> D-Xylulose 5-phosphate (R01529, EC 5.1.3.1). Catalysed by ribulose-phosphate 3-epimerase: BHK69_24030.
- 2-Polyprenyl-6-methoxyphenol <=> 2-Polyprenyl-6-methoxy-1,4-benzoquinone. 2-Polyprenyl-6-methoxyphenol + Oxygen <=> 2-Polyprenyl-6-methoxy-1,4-benzoquinone + H2O (R08773, EC 1.14.13.-). Catalysed by 2-octaprenyl-6-methoxyphenol hydroxylase: BHK69_04505, BHK69_20000.
- 2-Polyprenyl-6-methoxy-1,4-benzoquinone <=> 2-Polyprenyl-3-methyl-6-methoxy-1,4-benzoquinone. 2-Polyprenyl-6-methoxy-1,4-benzoquinone + S-Adenosyl-L-methionine <=> 2-Polyprenyl-3-methyl-6-methoxy-1,4-benzoquinone + S-Adenosyl-L-homocysteine (R08774). Catalysed by demethylmenaquinone methyltransferase / 2-methoxy-6-polyprenyl-1,4-benzoquinol methylase: BHK69_05135.
- 2-Polyprenyl-3-methyl-6-methoxy-1,4-benzoquinone <=> 2-Polyprenyl-3-methyl-5-hydroxy-6-methoxy-1,4-benzoquinone. 2-Polyprenyl-3-methyl-6-methoxy-1,4-benzoquinone + Reduced acceptor + Oxygen <=> 2-Polyprenyl-3-methyl-5-hydroxy-6-methoxy-1,4-benzoquinone + Acceptor + H2O (R08775, EC 1.14.13.-). Catalysed by 3-demethoxyubiquinol 3-hydroxylase: BHK69_11135.
- D-Fructose 1,6-bisphosphate <=> Glycerone phosphate + D-Glyceraldehyde 3-phosphate (R01068, EC 4.1.2.13). Catalysed by fructose-bisphosphate aldolase, class II: BHK69_28080, BHK69_29550.
- D-Glyceraldehyde 3-phosphate <=> Glycerone phosphate (R01015, EC 5.3.1.1). Catalysed by triosephosphate isomerase (TIM): BHK69_20120.
- D-Glyceraldehyde 3-phosphate <=> 3-Phospho-D-glyceroyl phosphate. D-Glyceraldehyde 3-phosphate + Orthophosphate + NAD+ <=> 3-Phospho-D-glyceroyl phosphate + NADH + H+ (R01061, EC 1.2.1.12). Catalysed by glyceraldehyde 3-phosphate dehydrogenase (phosphorylating): BHK69_28050.
- D-Glyceraldehyde 3-phosphate + D-Fructose 6-phosphate <=> D-Erythrose 4-phosphate + D-Xylulose 5-phosphate. D-Fructose 6-phosphate + D-Glyceraldehyde 3-phosphate <=> D-Erythrose 4-phosphate + D-Xylulose 5-phosphate (R01067, EC 2.2.1.1). Catalysed by transketolase: BHK69_01915, BHK69_01920, BHK69_07175, BHK69_07180, BHK69_28045, BHK69_30485, BHK69_30490.
- D-Glyceraldehyde 3-phosphate + Sedoheptulose 7-phosphate <=> D-Xylulose 5-phosphate + D-Ribose 5-phosphate. Sedoheptulose 7-phosphate + D-Glyceraldehyde 3-phosphate <=> D-Ribose 5-phosphate + D-Xylulose 5-phosphate (R01641, EC 2.2.1.1). Catalysed by transketolase: BHK69_01915, BHK69_01920, BHK69_07175, BHK69_07180, BHK69_28045, BHK69_30485, BHK69_30490.
- D-Ribose 5-phosphate <=> 5-Phospho-alpha-D-ribose 1-diphosphate. ATP + D-Ribose 5-phosphate <=> AMP + 5-Phospho-alpha-D-ribose 1-diphosphate (R01049, EC 2.7.6.1). Catalysed by ribose-phosphate pyrophosphokinase: BHK69_26870.
- D-Ribose 5-phosphate <=> D-Ribulose 5-phosphate (R01056, EC 5.3.1.6). Catalysed by ribose 5-phosphate isomerase A: BHK69_15555; ribose 5-phosphate isomerase B: BHK69_15345.
- D-Glyceraldehyde 3-phosphate + Sedoheptulose 7-phosphate <=> D-Erythrose 4-phosphate + D-Fructose 6-phosphate. Sedoheptulose 7-phosphate + D-Glyceraldehyde 3-phosphate <=> D-Erythrose 4-phosphate + D-Fructose 6-phosphate (R08575, EC 2.2.1.2). Catalysed by transaldolase: BHK69_10075.
- D-Fructose 6-phosphate <=> D-Fructose 1,6-bisphosphate. D-Fructose 1,6-bisphosphate + H2O <=> D-Fructose 6-phosphate + Orthophosphate (R00762, EC 3.1.3.11). Catalysed by fructose-1,6-bisphosphatase II / sedoheptulose-1,7-bisphosphatase: BHK69_17295.
- L-2-Aminoadipate <=> 2-Oxoadipate. L-2-Aminoadipate + 2-Oxoglutarate <=> 2-Oxoadipate + L-Glutamate (R01939, EC 2.6.1.39). Catalysed by 2-aminoadipate transaminase: BHK69_03770.
- 2-Oxoadipate <=> Glutaryl-CoA. 2-Oxoadipate + CoA + NAD+ <=> Glutaryl-CoA + CO2 + NADH + H+ (R01933, EC 1.2.1.-). Catalysed by dihydrolipoyl dehydrogenase: BHK69_02880, BHK69_03135, BHK69_19480; 2-oxoglutarate dehydrogenase E2 component (dihydrolipoamide succinyltransferase): BHK69_03150.
- Glutaryl-CoA <=> Crotonoyl-CoA. Glutaryl-CoA + Electron-transferring flavoprotein <=> Crotonoyl-CoA + Reduced electron-transferring flavoprotein + CO2 (R02488, EC 1.3.8.6). Catalysed by glutaryl-CoA dehydrogenase: BHK69_10095.
- Indole <=> L-Tryptophan. L-Serine + Indole <=> L-Tryptophan + H2O (R00674, EC 4.2.1.20). Catalysed by tryptophan synthase alpha chain: BHK69_05885; tryptophan synthase beta chain: BHK69_05860.
- L-Arginine <=> Urea + L-Ornithine. L-Arginine + H2O <=> L-Ornithine + Urea (R00551, EC 3.5.3.1). Catalysed by arginase: BHK69_29505.
- Urea-1-carboxylate <=> CO2. Urea-1-carboxylate + H2O <=> 2 CO2 + 2 Ammonia (R00005, EC 3.5.1.54). Catalysed by allophanate hydrolase: BHK69_25605.
- Agmatine <=> Putrescine. Agmatine + H2O <=> Putrescine + Urea (R01157, EC 3.5.3.11). Catalysed by agmatinase: BHK69_00815, BHK69_17215.
- Propanoyl-CoA <=> (S)-Methylmalonyl-CoA. ATP + Propanoyl-CoA + HCO3- <=> ADP + Orthophosphate + (S)-Methylmalonyl-CoA (R01859, EC 6.4.1.3). Catalysed by propionyl-CoA carboxylase alpha subunit: BHK69_22955; propionyl-CoA carboxylase beta subunit: BHK69_24165.
- Prephenate <=> 3-(4-Hydroxyphenyl)pyruvate. Prephenate + NAD+ <=> 3-(4-Hydroxyphenyl)pyruvate + CO2 + NADH + H+ (R01728, EC 1.3.1.12). Catalysed by cyclohexadieny/prephenate dehydrogenase: BHK69_10220; prephenate dehydrogenase: BHK69_26125.
- Isocitrate <=> 2-Oxoglutarate. Isocitrate + NAD+ <=> 2-Oxoglutarate + CO2 + NADH + H+ (R00709, EC 1.1.1.41). Catalysed by isocitrate dehydrogenase (NAD+): BHK69_30455.
- Isocitrate <=> Oxalosuccinate. Isocitrate + NADP+ <=> Oxalosuccinate + NADPH + H+ (R01899, EC 1.1.1.42). Catalysed by isocitrate dehydrogenase: BHK69_24390.
- Oxalosuccinate <=> 2-Oxoglutarate. Oxalosuccinate <=> 2-Oxoglutarate + CO2 (R00268, EC 1.1.1.42). Catalysed by isocitrate dehydrogenase: BHK69_24390.
- (S)-Malate <=> Oxaloacetate. (S)-Malate + Quinone <=> Oxaloacetate + Hydroquinone (R00361, EC 1.1.5.4). Catalysed by malate dehydrogenase (quinone): BHK69_24535.
- (S)-Malate <=> Fumarate. (S)-Malate <=> Fumarate + H2O (R01082, EC 4.2.1.2). Catalysed by fumarate hydratase, class I: BHK69_09580; fumarate hydratase, class II: BHK69_24955.
- D-Glucose 1-phosphate <=> alpha-D-Glucose 6-phosphate (R00959, EC 5.4.2.2). Catalysed by phosphoglucomutase: BHK69_27575; phosphomannomutase / phosphoglucomutase: BHK69_05960.
- alpha-D-Glucose 6-phosphate <=> beta-D-Glucose 6-phosphate (R02739, EC 5.3.1.9). Catalysed by glucose-6-phosphate isomerase: BHK69_10735.
- beta-D-Glucose 6-phosphate <=> D-Glucono-1,5-lactone 6-phosphate. beta-D-Glucose 6-phosphate + NADP+ <=> D-Glucono-1,5-lactone 6-phosphate + NADPH + H+ (R02736, EC 1.1.1.363, 1.1.1.49). Catalysed by glucose-6-phosphate 1-dehydrogenase: BHK69_10435.
- D-Glucono-1,5-lactone 6-phosphate <=> 6-Phospho-D-gluconate. D-Glucono-1,5-lactone 6-phosphate + H2O <=> 6-Phospho-D-gluconate (R02035, EC 3.1.1.31). Catalysed by 6-phosphogluconolactonase: BHK69_10440; 6-phosphogluconolactonase: BHK69_19625.
- 6-Phospho-D-gluconate <=> D-Ribulose 5-phosphate. 6-Phospho-D-gluconate + NADP+ <=> D-Ribulose 5-phosphate + CO2 + NADPH + H+ (R01528, EC 1.1.1.44). Catalysed by 6-phosphogluconate dehydrogenase: BHK69_20685.
- 6-Phospho-D-gluconate <=> D-Ribulose 5-phosphate. 6-Phospho-D-gluconate + NAD+ <=> D-Ribulose 5-phosphate + CO2 + NADH + H+ (R10221, EC 1.1.1.343). Catalysed by 6-phosphogluconate dehydrogenase: BHK69_20685.
- beta-D-Glucose 6-phosphate <=> D-Glucono-1,5-lactone 6-phosphate. beta-D-Glucose 6-phosphate + NAD+ <=> D-Glucono-1,5-lactone 6-phosphate + NADH + H+ (R10907, EC 1.1.1.363). Catalysed by glucose-6-phosphate 1-dehydrogenase: BHK69_10435.
- alpha-D-Glucose 6-phosphate <=> beta-D-Fructose 6-phosphate (R02740, EC 5.3.1.9). Catalysed by glucose-6-phosphate isomerase: BHK69_10735.
- alpha-D-Glucose 6-phosphate <=> D-Fructose 6-phosphate (R13199, EC 5.3.1.9). Catalysed by glucose-6-phosphate isomerase: BHK69_10735.
- D-Glucose 1-phosphate <=> D-Glucose 6-phosphate (R08639, EC 5.4.2.2). Catalysed by phosphoglucomutase: BHK69_27575; phosphomannomutase / phosphoglucomutase: BHK69_05960.
- D-Glucose 6-phosphate <=> D-Glucose. ATP + D-Glucose <=> ADP + D-Glucose 6-phosphate (R00299, EC 2.7.1.2). Catalysed by glucokinase: BHK69_27070.
- D-Glucono-1,5-lactone <=> D-Gluconic acid. D-Glucono-1,5-lactone + H2O <=> D-Gluconic acid (R01519, EC 3.1.1.17). Catalysed by gluconolactonase: BHK69_03455, BHK69_13705, BHK69_27350.
- D-Gluconic acid <=> 6-Phospho-D-gluconate. ATP + D-Gluconic acid <=> ADP + 6-Phospho-D-gluconate (R01737, EC 2.7.1.12). Catalysed by gluconokinase: BHK69_20680.
- D-Glucose 6-phosphate <=> D-Fructose 6-phosphate (R00771, EC 5.3.1.9). Catalysed by glucose-6-phosphate isomerase: BHK69_10735.
- 1D-myo-Inositol 3-phosphate <=> myo-Inositol. 1D-myo-Inositol 3-phosphate + H2O <=> myo-Inositol + Orthophosphate (R01187, EC 3.1.3.25). Catalysed by myo-inositol-1(or 4)-monophosphatase: BHK69_09760, BHK69_10855, BHK69_28135.
- myo-Inositol <=> 2,4,6/3,5-Pentahydroxycyclohexanone. myo-Inositol + NAD+ <=> 2,4,6/3,5-Pentahydroxycyclohexanone + NADH + H+ (R01183, EC 1.1.1.18). Catalysed by myo-inositol 2-dehydrogenase / D-chiro-inositol 1-dehydrogenase: BHK69_06180, BHK69_09755, BHK69_29500.
- Starch <=> D-Glucose 1-phosphate. Starch + Orthophosphate <=> Amylose + D-Glucose 1-phosphate (R02111, EC 2.4.1.1). Catalysed by glycogen phosphorylase: BHK69_24625; 4-alpha-glucanotransferase: BHK69_24650.
- L-Homoserine <=> O-Succinyl-L-homoserine. Succinyl-CoA + L-Homoserine <=> CoA + O-Succinyl-L-homoserine (R01777, EC 2.3.1.46). Catalysed by homoserine O-acetyltransferase/O-succinyltransferase: BHK69_09155, BHK69_10205, BHK69_21940.
- O-Succinyl-L-homoserine <=> Succinate + L-Cystathionine. O-Succinyl-L-homoserine + L-Cysteine <=> L-Cystathionine + Succinate (R03260, EC 2.5.1.48). Catalysed by cystathionine gamma-synthase: BHK69_02120, BHK69_07560.
- Succinate <=> Succinyl-CoA. ATP + Succinate + CoA <=> ADP + Orthophosphate + Succinyl-CoA (R00405, EC 6.2.1.5). Catalysed by succinyl-CoA synthetase alpha subunit: BHK69_03160; succinyl-CoA synthetase beta subunit: BHK69_03165.
- Succinate <=> Fumarate. Quinone + Succinate <=> Hydroquinone + Fumarate (R02164, EC 1.3.5.1). Catalysed by succinate dehydrogenase flavoprotein subunit: BHK69_04035; succinate dehydrogenase iron-sulfur subunit: BHK69_04020; succinate dehydrogenase cytochrome b subunit: BHK69_04045; succinate dehydrogenase membrane anchor subunit: BHK69_04040.
- L-Threonine <=> Glycine. L-Threonine <=> Glycine + Acetaldehyde (R00751, EC 4.1.2.48). Catalysed by threonine aldolase: BHK69_00950.
- L-Threonine <=> 2-Oxobutanoate. L-Threonine <=> 2-Oxobutanoate + Ammonia (R00996, EC 4.3.1.19). Catalysed by threonine dehydratase: BHK69_04055, BHK69_10495, BHK69_14655, BHK69_16845, BHK69_22755.
- beta-Citronellol <=> (R)-(+)-Citronellal. beta-Citronellol + NAD+ <=> (R)-(+)-Citronellal + NADH + H+ (R10125, EC 1.1.1.-). Catalysed by citronellol/citronellal dehydrogenase: BHK69_11820.
- Penicillin <=> 6-Aminopenicillanate. Penicillin + H2O <=> Carboxylate + 6-Aminopenicillanate (R02170, EC 3.5.1.11). Catalysed by penicillin G amidase: BHK69_01940, BHK69_01945.
- Penicillin <=> Penicilloic acid. Penicillin + H2O <=> Penicilloic acid (R06363, EC 3.5.2.6). Catalysed by beta-lactamase class A: BHK69_00675.
- Fe-coproporphyrin III <=> Coproporphyrin III. Fe-coproporphyrin III + 2 H+ <=> Coproporphyrin III + Fe2+ (R11329, EC 4.99.1.9). Catalysed by protoporphyrin/coproporphyrin ferrochelatase: BHK69_01605.
- Aminofructose 6-phosphate <=> Iminoerythrose 4-phosphate. Aminofructose 6-phosphate + D-Ribose 5-phosphate <=> Iminoerythrose 4-phosphate + Sedoheptulose 7-phosphate (R06590, EC 2.2.1.1). Catalysed by transketolase: BHK69_01915, BHK69_01920, BHK69_07175, BHK69_07180, BHK69_28045, BHK69_30485, BHK69_30490.
- AMP <=> ADP. ATP + AMP <=> 2 ADP (R00127, EC 2.7.4.3). Catalysed by adenylate kinase: BHK69_23035, BHK69_30405.
- IMP <=> 1-(5'-Phosphoribosyl)-5-formamido-4-imidazolecarboxamide. IMP + H2O <=> 1-(5'-Phosphoribosyl)-5-formamido-4-imidazolecarboxamide (R01127, EC 3.5.4.10). Catalysed by phosphoribosylaminoimidazolecarboxamide formyltransferase / IMP cyclohydrolase: BHK69_04140.
- IMP <=> Xanthosine 5'-phosphate. IMP + NAD+ + H2O <=> Xanthosine 5'-phosphate + NADH + H+ (R01130, EC 1.1.1.205). Catalysed by IMP dehydrogenase: BHK69_21900, BHK69_24995.
- Xanthosine 5'-phosphate <=> Xanthine. Xanthosine 5'-phosphate + Diphosphate <=> Xanthine + 5-Phospho-alpha-D-ribose 1-diphosphate (R02142, EC 2.4.2.22, 2.4.2.8). Catalysed by hypoxanthine phosphoribosyltransferase: BHK69_02110; xanthine phosphoribosyltransferase: BHK69_23725.
- Xanthosine 5'-phosphate <=> Xanthosine. Xanthosine 5'-phosphate + H2O <=> Xanthosine + Orthophosphate (R02719, EC 3.1.3.5). Catalysed by 5'-nucleotidase / UDP-sugar diphosphatase: BHK69_01600.
- Xanthosine <=> Xanthine. Xanthosine + Orthophosphate <=> Xanthine + alpha-D-Ribose 1-phosphate (R02297, EC 2.4.2.1). Catalysed by purine-nucleoside phosphorylase: BHK69_08530.
- L-Asparagine <=> L-Aspartate. L-Asparagine + H2O <=> L-Aspartate + Ammonia (R00485, EC 3.5.1.1). Catalysed by L-asparaginase: BHK69_14770; L-asparaginase / beta-aspartyl-peptidase: BHK69_08380.
- Sulfate <=> Adenylyl sulfate. ATP + Sulfate <=> Diphosphate + Adenylyl sulfate (R00529, EC 2.7.7.4). Catalysed by bifunctional enzyme CysN/CysC: BHK69_25855; sulfate adenylyltransferase subunit 1: BHK69_17885; sulfate adenylyltransferase subunit 2: BHK69_17880, BHK69_25860.
- N-Acetylornithine <=> L-Ornithine. N-Acetylornithine + H2O <=> Acetate + L-Ornithine (R00669, EC 3.5.1.16). Catalysed by acetylornithine deacetylase: BHK69_05435, BHK69_05510, BHK69_06795, BHK69_08010, BHK69_10500, BHK69_27540.
- Ethanol <=> Acetaldehyde. Ethanol + NAD+ <=> Acetaldehyde + NADH + H+ (R00754, EC 1.1.1.1). Catalysed by S-(hydroxymethyl)glutathione dehydrogenase / alcohol dehydrogenase: BHK69_27830.
- 5-Phosphoribosylamine <=> 5-Phospho-alpha-D-ribose 1-diphosphate. 5-Phosphoribosylamine + Diphosphate + L-Glutamate <=> L-Glutamine + 5-Phospho-alpha-D-ribose 1-diphosphate + H2O (R01072, EC 2.4.2.14). Catalysed by amidophosphoribosyltransferase: BHK69_20455.
- L-Leucine <=> 4-Methyl-2-oxopentanoate. L-Leucine + 2-Oxoglutarate <=> 4-Methyl-2-oxopentanoate + L-Glutamate (R01090, EC 2.6.1.42). Catalysed by branched-chain amino acid aminotransferase: BHK69_11560, BHK69_26780.
- Butanoyl-CoA <=> Crotonoyl-CoA. Butanoyl-CoA + FAD <=> FADH2 + Crotonoyl-CoA (R01175, EC 1.3.8.7). Catalysed by acyl-CoA dehydrogenase: BHK69_10255, BHK69_16305, BHK69_16400, BHK69_17905.
- Phenyllactate <=> Phenylpyruvate. Phenyllactate + NAD+ <=> Phenylpyruvate + NADH + H+ (R01370, EC 1.1.1.237). Catalysed by hydroxycarboxylate dehydrogenase B: BHK69_19355.
- Phenyllactate <=> Phenylpyruvate. Phenyllactate + NADP+ <=> Phenylpyruvate + NADPH + H+ (R01371, EC 1.1.1.237). Catalysed by hydroxycarboxylate dehydrogenase B: BHK69_19355.
- alpha-D-Glucose <=> beta-D-Glucose (R01602, EC 5.1.3.3). Catalysed by aldose 1-epimerase: BHK69_05920, BHK69_13215, BHK69_13580.
- beta-D-Glucose <=> beta-D-Glucose 6-phosphate. ATP + beta-D-Glucose <=> ADP + beta-D-Glucose 6-phosphate (R01600, EC 2.7.1.2). Catalysed by glucokinase: BHK69_27070.
- Apo-[acyl-carrier protein] <=> Acyl-carrier protein. CoA + Apo-[acyl-carrier protein] <=> Adenosine 3',5'-bisphosphate + Acyl-carrier protein (R01625, EC 2.7.8.7). Catalysed by holo-[acyl-carrier protein] synthase: BHK69_16740.
- alpha-D-Glucose <=> alpha-D-Glucose 6-phosphate. ATP + alpha-D-Glucose <=> ADP + alpha-D-Glucose 6-phosphate (R01786, EC 2.7.1.2). Catalysed by glucokinase: BHK69_27070.
- (S)-3-Hydroxybutanoyl-CoA <=> Acetoacetyl-CoA. (S)-3-Hydroxybutanoyl-CoA + NAD+ <=> Acetoacetyl-CoA + NADH + H+ (R01975, EC 1.1.1.35). Catalysed by 3-hydroxyacyl-CoA dehydrogenase / enoyl-CoA hydratase / 3-hydroxybutyryl-CoA epimerase: BHK69_10670.
- N-Acetylornithine <=> N-Acetyl-L-glutamate 5-semialdehyde. N-Acetylornithine + 2-Oxoglutarate <=> N-Acetyl-L-glutamate 5-semialdehyde + L-Glutamate (R02283, EC 2.6.1.11). Catalysed by acetylornithine/N-succinyldiaminopimelate aminotransferase: BHK69_05420.
- Prunasin <=> Mandelonitrile. Prunasin + H2O <=> Mandelonitrile + D-Glucose (R02558, EC 3.2.1.21). Catalysed by beta-glucosidase: BHK69_25405.
- Prunasin <=> Amygdalin. Prunasin + D-Glucose <=> Amygdalin + H2O (R02985, EC 3.2.1.21). Catalysed by beta-glucosidase: BHK69_25405.
- (S)-3-Hydroxybutanoyl-CoA <=> Crotonoyl-CoA. (S)-3-Hydroxybutanoyl-CoA <=> Crotonoyl-CoA + H2O (R03026, EC 4.2.1.150, 4.2.1.17). Catalysed by enoyl-CoA hydratase: BHK69_05120; short-chain-enoyl-CoA hydratase: BHK69_17305, BHK69_21295; 3-hydroxyacyl-CoA dehydrogenase / enoyl-CoA hydratase / 3-hydroxybutyryl-CoA epimerase: BHK69_10670.
- (S)-2-Methylbutanoyl-CoA <=> 2-Methylbut-2-enoyl-CoA. (S)-2-Methylbutanoyl-CoA + Acceptor <=> 2-Methylbut-2-enoyl-CoA + Reduced acceptor (R03172, EC 1.3.8.7). Catalysed by acyl-CoA dehydrogenase: BHK69_10255, BHK69_16305, BHK69_16400, BHK69_17905.
- Links (S)-2-Methylbutanoyl-CoA and CoA. (S)-2-Methylbutanoyl-CoA + Enzyme N6-(dihydrolipoyl)lysine <=> CoA + [Dihydrolipoyllysine-residue (2-methylpropanoyl)transferase] S-(2-methylbutanoyl)dihydrolipoyllysine (R03174, EC 2.3.1.168). Catalysed by 2-oxoisovalerate dehydrogenase E2 component (dihydrolipoyl transacylase): BHK69_02870.
- (R)-3-(4-Hydroxyphenyl)lactate <=> 3-(4-Hydroxyphenyl)pyruvate. (R)-3-(4-Hydroxyphenyl)lactate + NAD+ <=> 3-(4-Hydroxyphenyl)pyruvate + NADH + H+ (R03337, EC 1.1.1.237). Catalysed by hydroxycarboxylate dehydrogenase B: BHK69_19355.
- (R)-3-(4-Hydroxyphenyl)lactate <=> 3-(4-Hydroxyphenyl)pyruvate. (R)-3-(4-Hydroxyphenyl)lactate + NADP+ <=> 3-(4-Hydroxyphenyl)pyruvate + NADPH + H+ (R03339, EC 1.1.1.237). Catalysed by hydroxycarboxylate dehydrogenase B: BHK69_19355.
- (S,S)-Butane-2,3-diol <=> (S)-Acetoin. (S,S)-Butane-2,3-diol + NAD+ <=> (S)-Acetoin + NADH + H+ (R03707, EC 1.1.1.76). Catalysed by meso-butanediol dehydrogenase / (S,S)-butanediol dehydrogenase / diacetyl reductase: BHK69_01935.
- 5-Phosphoribosylamine <=> 5'-Phosphoribosylglycinamide. ATP + 5-Phosphoribosylamine + Glycine <=> ADP + Orthophosphate + 5'-Phosphoribosylglycinamide (R04144, EC 6.3.4.13). Catalysed by phosphoribosylamine---glycine ligase: BHK69_10815.
- 5'-Phosphoribosylglycinamide <=> 5'-Phosphoribosyl-N-formylglycinamide. 10-Formyltetrahydrofolate + 5'-Phosphoribosylglycinamide <=> Tetrahydrofolate + 5'-Phosphoribosyl-N-formylglycinamide (R04325, EC 2.1.2.2). Catalysed by phosphoribosylglycinamide formyltransferase 1: BHK69_18165.
- 5'-Phosphoribosyl-N-formylglycinamide <=> 2-(Formamido)-N1-(5'-phosphoribosyl)acetamidine. ATP + 5'-Phosphoribosyl-N-formylglycinamide + L-Glutamine + H2O <=> ADP + Orthophosphate + 2-(Formamido)-N1-(5'-phosphoribosyl)acetamidine + L-Glutamate (R04463, EC 6.3.5.3). Catalysed by phosphoribosylformylglycinamidine synthase subunit PurS: BHK69_04235; phosphoribosylformylglycinamidine synthase subunit PurQ / glutaminase: BHK69_04245; phosphoribosylformylglycinamidine synthase subunit PurL: BHK69_00905.
- 2-(Formamido)-N1-(5'-phosphoribosyl)acetamidine <=> Aminoimidazole ribotide. ATP + 2-(Formamido)-N1-(5'-phosphoribosyl)acetamidine <=> ADP + Orthophosphate + Aminoimidazole ribotide (R04208, EC 6.3.3.1). Catalysed by phosphoribosylformylglycinamidine cyclo-ligase: BHK69_18170.
- Aminoimidazole ribotide <=> 5-Carboxyamino-1-(5-phospho-D-ribosyl)imidazole. ATP + Aminoimidazole ribotide + HCO3- <=> ADP + Orthophosphate + 5-Carboxyamino-1-(5-phospho-D-ribosyl)imidazole (R07404, EC 6.3.4.18). Catalysed by 5-(carboxyamino)imidazole ribonucleotide synthase: BHK69_28250.
- 5-Carboxyamino-1-(5-phospho-D-ribosyl)imidazole <=> 1-(5-Phospho-D-ribosyl)-5-amino-4-imidazolecarboxylate (R07405, EC 5.4.99.18). Catalysed by 5-(carboxyamino)imidazole ribonucleotide mutase: BHK69_28245.
- 1-(5-Phospho-D-ribosyl)-5-amino-4-imidazolecarboxylate <=> 1-(5'-Phosphoribosyl)-5-amino-4-(N-succinocarboxamide)-imidazole. ATP + 1-(5-Phospho-D-ribosyl)-5-amino-4-imidazolecarboxylate + L-Aspartate <=> ADP + Orthophosphate + 1-(5'-Phosphoribosyl)-5-amino-4-(N-succinocarboxamide)-imidazole (R04591, EC 6.3.2.6). Catalysed by phosphoribosylaminoimidazole-succinocarboxamide synthase: BHK69_03735, BHK69_04225.
- 1-(5'-Phosphoribosyl)-5-amino-4-(N-succinocarboxamide)-imidazole <=> 1-(5'-Phosphoribosyl)-5-amino-4-imidazolecarboxamide. 1-(5'-Phosphoribosyl)-5-amino-4-(N-succinocarboxamide)-imidazole <=> Fumarate + 1-(5'-Phosphoribosyl)-5-amino-4-imidazolecarboxamide (R04559, EC 4.3.2.2). Catalysed by adenylosuccinate lyase: BHK69_24025.
- 1-(5'-Phosphoribosyl)-5-amino-4-imidazolecarboxamide <=> 1-(5'-Phosphoribosyl)-5-formamido-4-imidazolecarboxamide. 10-Formyltetrahydrofolate + 1-(5'-Phosphoribosyl)-5-amino-4-imidazolecarboxamide <=> Tetrahydrofolate + 1-(5'-Phosphoribosyl)-5-formamido-4-imidazolecarboxamide (R04560, EC 2.1.2.3). Catalysed by phosphoribosylaminoimidazolecarboxamide formyltransferase / IMP cyclohydrolase: BHK69_04140.
- (2S,3S)-3-Hydroxy-2-methylbutanoyl-CoA <=> 2-Methylacetoacetyl-CoA. (2S,3S)-3-Hydroxy-2-methylbutanoyl-CoA + NAD+ <=> 2-Methylacetoacetyl-CoA + NADH + H+ (R04203, EC 1.1.1.35). Catalysed by 3-hydroxyacyl-CoA dehydrogenase / enoyl-CoA hydratase / 3-hydroxybutyryl-CoA epimerase: BHK69_10670.
- (2S,3S)-3-Hydroxy-2-methylbutanoyl-CoA <=> 2-Methylbut-2-enoyl-CoA. (2S,3S)-3-Hydroxy-2-methylbutanoyl-CoA <=> 2-Methylbut-2-enoyl-CoA + H2O (R04204, EC 4.2.1.17). Catalysed by enoyl-CoA hydratase: BHK69_05120; 3-hydroxyacyl-CoA dehydrogenase / enoyl-CoA hydratase / 3-hydroxybutyryl-CoA epimerase: BHK69_10670.
- 2-Octaprenyl-6-methoxy-1,4-benzoquinone <=> 2-Octaprenyl-3-methyl-6-methoxy-1,4-benzoquinone. 2-Octaprenyl-6-methoxy-1,4-benzoquinone + S-Adenosyl-L-methionine <=> 2-Octaprenyl-3-methyl-6-methoxy-1,4-benzoquinone + S-Adenosyl-L-homocysteine (R04990). Catalysed by demethylmenaquinone methyltransferase / 2-methoxy-6-polyprenyl-1,4-benzoquinol methylase: BHK69_05135.
- 2-Octaprenyl-3-methyl-5-hydroxy-6-methoxy-1,4-benzoquinone <=> Ubiquinone-8. 2-Octaprenyl-3-methyl-5-hydroxy-6-methoxy-1,4-benzoquinone + S-Adenosyl-L-methionine <=> Ubiquinone-8 + S-Adenosyl-L-homocysteine (R05614, EC 2.1.1.64). Catalysed by 2-polyprenyl-6-hydroxyphenyl methylase / 3-demethylubiquinone-9 3-methyltransferase: BHK69_16340.
- meso-2,3-Butanediol <=> (R)-Acetoin. meso-2,3-Butanediol + NAD+ <=> (R)-Acetoin + NADH + H+ (R10505, EC 1.1.1.-). Catalysed by meso-butanediol dehydrogenase / (S,S)-butanediol dehydrogenase / diacetyl reductase: BHK69_01935.
- UDP-glucose <=> D-Glucose 1-phosphate. UTP + D-Glucose 1-phosphate <=> Diphosphate + UDP-glucose (R00289, EC 2.7.7.9). Catalysed by UTP--glucose-1-phosphate uridylyltransferase: BHK69_00920.
- D-Fructose <=> D-Fructose 6-phosphate. ATP + D-Fructose <=> ADP + D-Fructose 6-phosphate (R00760, EC 2.7.1.4). Catalysed by fructokinase: BHK69_08460.
- Sucrose <=> D-Fructose. Sucrose + H2O <=> D-Fructose + D-Glucose (R00801, EC 3.2.1.20). Catalysed by alpha-glucosidase: BHK69_08860, BHK69_19660.
- UDP-glucose <=> alpha,alpha'-Trehalose 6-phosphate. UDP-glucose + alpha-D-Glucose 6-phosphate <=> UDP + alpha,alpha'-Trehalose 6-phosphate (R02737, EC 2.4.1.15). Catalysed by trehalose 6-phosphate synthase: BHK69_10155.
- alpha,alpha'-Trehalose 6-phosphate <=> alpha,alpha-Trehalose. alpha,alpha'-Trehalose 6-phosphate + H2O <=> alpha,alpha-Trehalose + Orthophosphate (R02778, EC 3.1.3.12). Catalysed by trehalose 6-phosphate phosphatase: BHK69_10150.
- (S)-3-Methyl-2-oxopentanoic acid + Enzyme N6-(lipoyl)lysine <=> [Dihydrolipoyllysine-residue (2-methylpropanoyl)transferase] S-(2-methylbutanoyl)dihydrolipoyllysine + CO2 (R04225, EC 1.2.4.4). Catalysed by 2-oxoisovalerate dehydrogenase E1 component subunit alpha: BHK69_02860; 2-oxoisovalerate dehydrogenase E1 component subunit beta: BHK69_02865.
- Prephytoene diphosphate <=> all-trans-Phytoene + Diphosphate (R07270, EC 2.5.1.32). Catalysed by 15-cis-phytoene synthase: BHK69_22090.
- Enzyme N6-(dihydrolipoyl)lysine + NAD+ <=> Enzyme N6-(lipoyl)lysine + NADH + H+ (R07618, EC 1.8.1.4). Catalysed by dihydrolipoyl dehydrogenase: BHK69_02880, BHK69_03135, BHK69_19480.

Other genes on the map
- BHK69_11725: pyruvate, phosphate dikinase [K01006; EC 2.7.9.1]
- BHK69_16990: phosphate acyltransferase [K03621; EC 2.3.1.274]
- BHK69_27520: peptidase C45 [K19200]

The pathway described above: Biosynthesis of secondary metabolites - Bosea vaviloviae
KEGG pathway bvv01110

Modules complete in this genome
- Valine/isoleucine biosynthesis, pyruvate => valine / 2-oxobutanoate => isoleucine (M00019)
- Cysteine biosynthesis, serine => cysteine (M00021)
- Tryptophan biosynthesis, chorismate => tryptophan (M00023)
- Histidine biosynthesis, PRPP => histidine (M00026)
- Threonine biosynthesis, aspartate => homoserine => threonine (M00018)
- Leucine biosynthesis, 2-oxoisovalerate => 2-oxoisocaproate (M00432)
- dTDP-L-Rha biosynthesis, Glc-1P => dTDP-L-Rha (M00793)
- Aerobactin biosynthesis, lysine => aerobactin (M00918)

Related pathways
- Glycolysis / Gluconeogenesis; Citrate cycle (TCA cycle); Pentose phosphate pathway; Ascorbate and aldarate metabolism; Mycolic acid biosynthesis; Ubiquinone and other terpenoid-quinone biosynthesis; Arginine biosynthesis; Purine metabolism; Alanine, aspartate and glutamate metabolism; Glycine, serine and threonine metabolism; Monobactam biosynthesis; Cysteine and methionine metabolism; Valine, leucine and isoleucine degradation; Valine, leucine and isoleucine biosynthesis; Lysine biosynthesis; Penicillin and cephalosporin biosynthesis; Carbapenem biosynthesis; Histidine metabolism; Tryptophan metabolism; Phenylalanine, tyrosine and tryptophan biosynthesis; Novobiocin biosynthesis; Phenazine biosynthesis; Phosphonate and phosphinate metabolism; Cyanoamino acid metabolism; Starch and sucrose metabolism; Streptomycin biosynthesis; Polyketide sugar unit biosynthesis; Acarbose and validamycin biosynthesis; Glycerophospholipid metabolism; Glyoxylate and dicarboxylate metabolism; Butanoate metabolism; Riboflavin metabolism; Pantothenate and CoA biosynthesis; Porphyrin metabolism; Terpenoid backbone biosynthesis; Carotenoid biosynthesis; Biosynthesis of various other secondary metabolites; Biosynthesis of various plant secondary metabolites
